Biosynthesis of various plant secondary metabolites - Bacillus velezensis TrigoCor1448
KEGG pathway bamt00999
Organism: Bacillus velezensis TrigoCor1448 (Prokaryotes > Bacteria > Bacilli > Bacillus)
Genes are placed on KEGG's reference pathway by orthology. The organism may not use every step.
Class: Metabolism > Biosynthesis of other secondary metabolites

Reactions
- L-Methionine => S-Adenosyl-L-methionine. Orthophosphate + Diphosphate + S-Adenosyl-L-methionine <=> ATP + L-Methionine + H2O (R00177, EC 2.5.1.6). Catalysed by S-adenosylmethionine synthetase: AJ82_15625.
- 3-Dehydroshikimate => 3,5-Dehydroshikimate. 3-Dehydroshikimate + NADP+ <=> 3,5-Dehydroshikimate + NADPH + H+ (R12885, EC 1.1.1.25). Catalysed by shikimate dehydrogenase: AJ82_13535.
